Nicotinate and nicotinamide metabolism in an organism or community that the file does not name
Subsystem of HOT1A3_DRAM_genome_annotated_KO_2023_05_03_10_00_30_gapfill_model_SEED_model (wosnat/HOT1A3-model), a genome-scale metabolic model of an organism or community that the file does not name. It holds 13 reactions and 13 genes.
The model file names no subsystems; reactions are grouped by the subsystem or pathway that their identifiers have in BiGG, VMH, KEGG or MetaCyc, so a group may be only a fragment of its pathway.

1. NADPH:NAD+ oxidoreductase (B-specific) (rxn00083_c0), EC 1.6.1.1, 1.6.1.2, 1.6.1.3
   NAD + NADPH → NADH + NADP  (cytosol_0)
   Genes: ACZ81_RS16255 or ACZ81_RS18910 or ACZ81_RS18900

2. ATP:NAD+ 2'-phosphotransferase (rxn00077_c0), EC 2.7.1.23
   ATP + NAD ⇌ NADP + ADP + H+  (cytosol_0)
   Genes: ACZ81_RS06990

3. NAD+ phosphohydrolase (rxn00076_c0), EC 3.6.1.22, 3.6.1.9
   H2O + NAD → AMP + 2 H+ + Nicotinamide ribonucleotide  (cytosol_0)
   Genes: ACZ81_RS03565 or ACZ81_RS18345

4. Nicotinamide ribonucleotide phosphohydrolase (rxn01670_c0), EC 3.1.3.5
   H2O + Nicotinamide ribonucleotide → Phosphate + N-Ribosylnicotinamide  (cytosol_0)
   Genes: ACZ81_RS19360

5. Nicotinamide-D-ribonucleotide amidohydrolase (rxn01669_c0), EC 3.5.1.42
   H2O + Nicotinamide ribonucleotide ⇌ NH3 + Nicotinate ribonucleotide  (cytosol_0)
   Genes: ACZ81_RS04590

6. Nicotinate D-ribonucleotide phosphohydrolase (rxn02400_c0), EC 3.1.3.5
   H2O + Nicotinate ribonucleotide → Phosphate + Nicotinate D-ribonucleoside  (cytosol_0)
   Genes: ACZ81_RS19360

7. Deamino-NAD+ nucleotidohydrolase (rxn02154_c0), EC 3.6.1.22, 3.6.1.9
   H2O + Deamido-NAD ⇌ AMP + 2 H+ + Nicotinate ribonucleotide  (cytosol_0)
   Genes: ACZ81_RS03565 or ACZ81_RS18345

8. ATP:nicotinamide-nucleotide adenylyltransferase (rxn02155_c0), EC 2.7.7.1, 2.7.7.18
   ATP + Nicotinate ribonucleotide → PPi + Deamido-NAD  (cytosol_0)
   Genes: ACZ81_RS09325

9. deamido NAD plus ammonia ligase AMP forming (rxn00138_c0), EC 6.3.1.5, 6.3.5.1
   ATP + NH3 + Deamido-NAD → NAD + PPi + AMP + 2 H+  (cytosol_0)
   Genes: ACZ81_RS13180

10. ATP:nicotinamide-nucleotide adenylyltransferase (rxn00105_c0), EC 2.7.7.1, 2.7.7.18
   ATP + Nicotinamide ribonucleotide → NAD + PPi  (cytosol_0)
   Genes: ACZ81_RS09325

11. L aspartate oxygen oxidoreductase (rxn00338_c0), EC 1.4.3.16
   O2 + L-Aspartate → H2O2 + H+ + Iminoaspartate  (cytosol_0)
   Genes: ACZ81_RS13140

12. glycerone phosphate iminosuccinate alkyltransferase cyclizing (rxn02988_c0), EC 2.5.1.72
   Glycerone-phosphate + Iminoaspartate → 2 H2O + Phosphate + Quinolinate  (cytosol_0)
   Genes: ACZ81_RS06460

13. Nicotinate nucleotide pyrophosphate phosphoribosyltransferase carboxylating (rxn02402_c0), EC 2.4.2.19
   H+ + PRPP + Quinolinate → CO2 + PPi + Nicotinate ribonucleotide  (cytosol_0)
   Genes: ACZ81_RS14680

Genes: ACZ81_RS16255, ACZ81_RS18910, ACZ81_RS18900, ACZ81_RS06990, ACZ81_RS06460, ACZ81_RS19360, ACZ81_RS03565, ACZ81_RS18345, ACZ81_RS04590, ACZ81_RS14680, ACZ81_RS09325, ACZ81_RS13140, ACZ81_RS13180